Path2Models BMID000000141868: Polycyclic aromatic hydrocarbon degradation
Organism: Microlunatus phosphovorus (strain ATCC 700054 / DSM 10555 / JCM 9379 / NBRC 101784 / NCIMB 13414 / VKM Ac-1990 / NM-1)
5 reactions and 3 genes.
The model assigns no subsystems; reactions are grouped by the KEGG pathway of their KEGG reaction, so a group may be only a fragment of its pathway. Arrows are two-way because the pipeline did not curate directions.

- 1-phenanthrol + CH3-R <=> L-argininium(1+) + 1-methoxyphenanthrene in the intracellular. R05657 (EC 2.1.1.-), encoded by MLP_14950 or MLP_22620.
- CH3-R + 1-Hydroxy-6-methoxypyrene <=> 1,6-Dimethoxypyrene + L-argininium(1+) in the intracellular. R09180 (EC 2.1.1.-), encoded by MLP_14950 or MLP_22620.
- H(+) + S-adenosyl-L-homocysteine + 1-Methoxypyrene <=> S-adenosyl-L-methionine + 1-Hydroxypyrene in the intracellular. R09177 (EC 2.1.1.-), encoded by MLP_14950 or MLP_22620.
- 2 H(+) + 3-carboxy-cis,cis-muconate(3-) <=> 3,4-dihydroxybenzoate + dioxygen in the intracellular. Protocatechuate:oxygen 3,4-oxidoreductase (decyclizing) (EC 1.13.11.3), no gene assigned.
- 2 H(+) + dioxygen + acene + 2 e(-) <=> Anthracene-9,10-dihydrodiol in the intracellular. R07687 (EC 1.14.-.-), encoded by MLP_20970.

Genes: MLP_14950, MLP_22620, MLP_20970